GCA_013304445.1 (dienerlab/2026_strain_course): oleandomycin activation/inactivation
Organism: an organism or community that the file does not name
3 reactions and 15 genes.

1. ATP phosphohydrolase (protein-secreting) (rxn00062_c0), EC 7.1.2.2
   H2O + ATP => Phosphate + H+ + ADP  (cytosol)
   Genes: JAAITA010000007_1_103 or JAAITA010000011_1_77 or JAAITA010000016_1_17 or JAAITA010000001_1_230 or JAAITA010000001_1_72 or JAAITA010000002_1_197 or JAAITA010000010_1_57 or JAAITA010000011_1_71 or JAAITA010000023_1_4 or JAAITA010000035_1_2

2. xenobiotic-transporting ATPase (rxn05641_c0), EC 7.6.2.2
   H2O [cytosol] + ATP [cytosol] + Puromycin [cytosol] => Phosphate [cytosol] + H+ [cytosol] + ADP [cytosol] + Puromycin [extracellular space]
   Genes: JAAITA010000002_1_93 or JAAITA010000003_1_196 or JAAITA010000008_1_114 or JAAITA010000008_1_115 or JAAITA010000008_1_118

3. Clavulanate-exporting ATPase (rxn18865_c0), EC 7.6.2.2
   H2O [cytosol] + ATP [cytosol] + Clavulanate [cytosol] => Phosphate [cytosol] + H+ [cytosol] + ADP [cytosol] + Clavulanate [extracellular space]
   Genes: JAAITA010000002_1_93 or JAAITA010000003_1_196 or JAAITA010000008_1_114 or JAAITA010000008_1_115 or JAAITA010000008_1_118

Genes: JAAITA010000007_1_103, JAAITA010000011_1_77, JAAITA010000016_1_17, JAAITA010000001_1_230, JAAITA010000001_1_72, JAAITA010000002_1_197, JAAITA010000010_1_57, JAAITA010000011_1_71, JAAITA010000023_1_4, JAAITA010000035_1_2, JAAITA010000002_1_93, JAAITA010000003_1_196, JAAITA010000008_1_114, JAAITA010000008_1_115, JAAITA010000008_1_118